Generated by homology with MetaCyc database (JunGeng/Microbiota-D3): UMP biosynthesis II
Organism: Limosilactobacillus fermentum IFO 3956
5 reactions and 10 genes.

1. dihydroorotase;dihydrooratase (DIHYDROOROT-RXN), EC 3.5.2.3
   (S)-dihydroorotate + H2O <=> N-carbamoyl-L-aspartate + H+  (system)
   Genes: WP_004563240.1
   Rhea 24299; KEGG R01993

2. aspartate carbamoyltransferase;aspartate transcarbamylase (ASPCARBTRANS-RXN), EC 2.1.3.2
   carbamoyl phosphate + L-aspartate <=> N-carbamoyl-L-aspartate + H+ + phosphate  (system)
   Genes: WP_012391420.1
   Rhea 20016; KEGG R01397

3. carbamoyl phosphate synthase;carbamoyl-phosphate synthetase;carbamoyl phosphate synthetase;glutamine-dependent carbamoyl-phosphate synthase;carbamoyl-phosphate synthase (glutamine-hydrolysing) (CARBPSYN-RXN), EC 6.3.5.5
   2 ATP + L-glutamine + hydrogencarbonate + H2O => 2 ADP + carbamoyl phosphate + L-glutamate + 2 H+ + phosphate  (system)
   Genes: carA or WP_003685204.1 or WP_012391100.1 or WP_012391391.1 or WP_012391392.1 or WP_012391419.1
   Rhea 18634; KEGG R00575

4. orotidine-5'-phosphate decarboxylase;orotidine 5'-phosphate decarboxylase (OROTPDECARB-RXN), EC 4.1.1.23
   orotidine 5'-phosphate + H+ => CO2 + UMP  (system)
   Genes: WP_003685689.1
   Rhea 11597; KEGG R00965

5. orotate phosphoribosyltransferase (OROPRIBTRANS-RXN), EC 2.4.2.10
   orotidine 5'-phosphate + diphosphate <=> orotate + 5-phospho-alpha-D-ribose 1-diphosphate  (system)
   Genes: WP_012390681.1
   Rhea 10383; KEGG R01870

Genes: WP_004563240.1, WP_012391420.1, carA, WP_003685204.1, WP_012391100.1, WP_012391391.1, WP_012391392.1, WP_012391419.1, WP_003685689.1, WP_012390681.1